CMP-8-amino-3,8-dideoxy-D-manno-octulosonate biosynthesis in an organism or community that the file does not name
Subsystem of GCA_000018045.1 (dienerlab/2026_strain_course), a genome-scale metabolic model of an organism or community that the file does not name. It holds 3 reactions and 4 genes.

1. D-arabinose-5-phosphate aldose-ketose-isomerase, EC 5.3.1.13
   D-Arabinose5-phosphate <=> D-Ribulose5-phosphate  (cytosol)
   Genes: CP000822_1_3383 or CP000822_1_3821

2. phosphoenolpyruvate:D-arabinose-5-phosphate C-(1-carboxyvinyl)transferase (phosphate-hydrolysing, 2-carboxy-2-oxoethyl-forming), EC 2.5.1.55
   H2O + Phosphoenolpyruvate + D-Arabinose5-phosphate => Phosphate + 3-Deoxy-D-manno-octulosonate8-phosphate  (cytosol)
   Genes: CP000822_1_1072

3. 3-Deoxy-D-manno-octulosonate-8-phosphate 8-phosphohydrolase, EC 3.1.3.45
   H2O + 3-Deoxy-D-manno-octulosonate8-phosphate => Phosphate + KDO  (cytosol)
   Genes: CP000822_1_3822

Genes: CP000822_1_3383, CP000822_1_3821, CP000822_1_1072, CP000822_1_3822